Pyrimidine metabolism in Fusobacterium necrophorum subsp. funduliforme
Subsystem of 143387.63 (emmamglass/PATHGENN), a genome-scale metabolic model of Fusobacterium necrophorum subsp. funduliforme. It holds 55 reactions and 42 genes.
The model file names no subsystems; reactions are grouped by the subsystem or pathway that their identifiers have in BiGG, VMH, KEGG or MetaCyc, so a group may be only a fragment of its pathway.
Identifiers like fnf:BSQ88_05825 are KEGG genes, often of other species, which seem to stand in for this genome's matching genes.

1. Dutp Pyrophosphatase (rxn32257_c), EC 3.6.1.19, 3.6.1.23
   dUTP + H2O -> dUMP + PPi + 2 H+  (cytosol)
   Genes: fnf:BSQ88_05825 or ntr:B0W44_04475 or gct:GC56T3_0826 or fnf:BSQ88_00750

2. Dcmp Aminohydrolase (rxn31917_c), EC 3.5.4.12
   dCMP + H2O + H+ <-> NH3 + dUMP  (cytosol)
   Genes: fnf:BSQ88_09980

3. 5'-Nucleotidase (Dump) (rxn29956_c), EC 3.1.3.5
   H2O + dUMP -> Phosphate + Deoxyuridine  (cytosol)
   Genes: ful:C4N20_01965

4. Deoxycytidine aminohydrolase (rxn01800_c), EC 3.5.4.14, 3.5.4.5
   Deoxycytidine + H2O + H+ <-> Deoxyuridine + NH3  (cytosol)
   Genes: fnf:BSQ88_00260

5. deoxyuridine:orthophosphate 2-deoxy-D-ribosyltransferase (rxn01799_c), EC 2.4.2.1, 2.4.2.23, 2.4.2.3
   Phosphate + Deoxyuridine <-> Uracil + deoxyribose-1-phosphate  (cytosol)
   Genes: ful:C4N20_07555 or fnf:BSQ88_08620 or fnf:BSQ88_00255

6. Uracil,Fmnh2:Oxygen Oxidoreductase (Uracil Hydroxylating, Ring-Opening) (rxn16776_c), EC 1.14.99.46
   Uracil + O2 + FMNH2 -> (2Z)-3-(carbamoylamino)prop-2-eneperoxoic acid + FMN  (cytosol)
   Genes: ntn:D5366_08865

7. Uridine:Phosphate Alpha-D-Ribosyltransferase (rxn01366_c), EC 2.4.2.2, 2.4.2.3
   Phosphate + Uridine <-> Uracil + Ribose 1-phosphate  (cytosol)
   Genes: fnf:BSQ88_00255

8. UMP diphosphorylase (rxn29942_c), EC 2.4.2.9
   Uracil + PRPP -> PPi + H+ + UMP  (cytosol)
   Genes: fnf:BSQ88_01620

9. Ump Kinase (rxn32095_c), EC 2.7.4.14, 2.7.4.22, 2.7.4.4
   UMP + ATP + H+ <-> ADP + UDP  (cytosol)
   Genes: fnf:BSQ88_09630 or elm:ELI_2728 or fnf:BSQ88_04350

10. ITP:uridine 5'-phosphotransferase (rxn00715_c), EC 2.7.1.48
   ITP + Uridine <-> H+ + IDP + UMP  (cytosol)
   Genes: fnf:BSQ88_05790

11. ITP:cytidine 5'-phosphotransferase (rxn00707_c), EC 2.7.1.48
   ITP + Cytidine <-> CMP + H+ + IDP  (cytosol)
   Genes: fnf:BSQ88_05790

12. dUTP:uridine 5'-phosphotransferase (rxn01679_c), EC 2.7.1.48
   Uridine + dUTP <-> H+ + UMP + dUDP  (cytosol)
   Genes: fnf:BSQ88_05790

13. dGTP:uridine 5'-phosphotransferase (rxn01370_c), EC 2.7.1.48
   dGTP + Uridine <-> H+ + UMP + dGDP  (cytosol)
   Genes: fnf:BSQ88_05790

14. GTP:uridine 5'-phosphotransferase (rxn38833_c), EC 2.7.1.48
   GTP + Uridine <-> GDP + H+ + UMP  (cytosol)
   Genes: fnf:BSQ88_05790

15. UTP:uridine 5'-phosphotransferase (rxn00712_c), EC 2.7.1.48
   UTP + Uridine <-> UDP + H+ + UMP  (cytosol)
   Genes: fnf:BSQ88_05790

16. dCTP:uridine 5'-phosphotransferase (rxn01674_c), EC 2.7.1.48
   Uridine + dCTP <-> H+ + UMP + dCDP  (cytosol)
   Genes: fnf:BSQ88_05790

17. dTTP:uridine 5'-phosphotransferase (rxn01516_c), EC 2.7.1.48
   Uridine + TTP <-> H+ + UMP + dTDP  (cytosol)
   Genes: fnf:BSQ88_05790

18. ATP:uridine 5'-phosphotransferase (rxn38831_c), EC 2.7.1.48
   ATP + Uridine <-> ADP + H+ + UMP  (cytosol)
   Genes: fnf:BSQ88_05790

19. dATP:uridine 5'-phosphotransferase (rxn01129_c), EC 2.7.1.48
   dATP + Uridine <-> H+ + UMP + dADP  (cytosol)
   Genes: fnf:BSQ88_05790

20. dATP:cytidine 5'-phosphotransferase (rxn01128_c), EC 2.7.1.48
   dATP + Cytidine <-> CMP + H+ + dADP  (cytosol)
   Genes: fnf:BSQ88_05790

21. dTTP:cytidine 5'-phosphotransferase (rxn01515_c), EC 2.7.1.48
   TTP + Cytidine <-> dTDP + CMP + H+  (cytosol)
   Genes: fnf:BSQ88_05790

22. Thymidylate Kinase (rxn33672_c), EC 2.7.4.12, 2.7.4.13, 2.7.4.9
   ATP + H+ + dTMP <-> ADP + dTDP  (cytosol)
   Genes: fnf:BSQ88_09605

23. 2'-Deoxycytidine diphosphate:oxidized-thioredoxin 2'-oxidoreductase (rxn30430_c), EC 1.17.4.1
   CDP + trdrd <-> dCDP + H2O + trdox  (cytosol)
   Genes: fnf:BSQ88_08585 or naa:Nps_03390 or fnf:BSQ88_08580

24. Cytidylate Kinase (rxn28376_c), EC 2.7.4.14, 2.7.4.25
   ATP + H+ + dCMP <-> ADP + dCDP  (cytosol)
   Genes: elm:ELI_2728 or fnf:BSQ88_04350

25. dCTP:cytidine 5'-phosphotransferase (rxn01705_c), EC 2.7.1.48
   dCTP + Cytidine <-> CMP + H+ + dCDP  (cytosol)
   Genes: fnf:BSQ88_05790

26. Thioredoxin Reductase (Nadph) (rxn32758_c), EC 1.6.4.5, 1.8.1.9
   trdox + NADPH + H+ <-> trdrd + NADP  (cytosol)
   Genes: git:C6V83_10585 or fnf:BSQ88_06290 or fnf:BSQ88_01455 or goq:ACH46_10195

27. 2'-Deoxyuridine 5'-diphosphate:oxidized-thioredoxin (rxn30431_c), EC 1.17.4.1
   UDP + trdrd <-> dUDP + H2O + trdox  (cytosol)
   Genes: fnf:BSQ88_08585 or naa:Nps_03390 or fnf:BSQ88_08580

28. dUTP:cytidine 5'-phosphotransferase (rxn01706_c), EC 2.7.1.48
   dUTP + Cytidine <-> CMP + H+ + dUDP  (cytosol)
   Genes: fnf:BSQ88_05790

29. ATP:dUMP phosphotransferase (rxn30447_c), EC 2.7.4.4, 2.7.4.9
   ATP + H+ + dUMP <-> ADP + dUDP  (cytosol)
   Genes: fnf:BSQ88_09605

30. dGTP:cytidine 5'-phosphotransferase (rxn01510_c), EC 2.7.1.48
   dGTP + Cytidine <-> CMP + H+ + dGDP  (cytosol)
   Genes: fnf:BSQ88_05790

31. 5,10-Methylenetetrahydrofolate:dUMP C-methyltransferase (rxn32556_c), EC 2.1.1.45
   5-10-Methylenetetrahydrofolate + dUMP -> dTMP + Dihydrofolate  (cytosol)
   Genes: fnf:BSQ88_04680

32. 5'-nucleotidase (dTMP) (rxn29955_c), EC 3.1.3.35, 3.1.3.5
   dTMP + H2O -> Thymidine + Phosphate  (cytosol)
   Genes: ful:C4N20_01965

33. 3-Hydroxypropionate:Nadp+ Oxidoreductase (rxn16149_c), EC 1.1.1.-, 1.1.1.298
   Hydracrylic acid + NADP <-> 3-Oxopropanoate + NADPH + H+  (cytosol)
   Genes: fgo:C4N16_05110 or hpyu:K751_02170 or amyt:AMYT_0392

34. Dihydropyrimidinase (rxn31924_c), EC 3.5.2.2
   Hydrouracil + H2O <-> 3-Ureidopropanoate + H+  (cytosol)
   Genes: ddh:Desde_2408

35. Beta-ureidopropionase (rxn33392_c), EC 3.5.1.6
   H2O + 2 H+ + 3-Ureidopropanoate -> CO2 + NH3 + beta-Alanine  (cytosol)
   Genes: rbn:RBXJA2T_00395

36. 5,6-Dihydrothymine amidohydrolase (rxn02190_c), EC 3.5.2.2
   Dihydrothymine + H2O <-> 3-Ureidoisobutyrate + H+  (cytosol)
   Genes: ddh:Desde_2408

37. 3-Ureidoisobutyrate amidohydrolase (rxn15490_c), EC 3.5.1.6
   H2O + 2 H+ + 3-Ureidoisobutyrate -> L-3-Amino-isobutyrate + CO2 + NH3  (cytosol)
   Genes: rbn:RBXJA2T_00395

38. OPRT (rxn38243_c), EC 2.4.2.10
   Orotidylic acid + PPi + H+ <-> Orotate + PRPP  (cytosol)
   Genes: fnf:BSQ88_02815

39. (S)-Dihydroorotate:Nad+ Oxidoreductase (rxn01361_c), EC 1.3.1.14, 1.3.3.2
   S-Dihydroorotate + NAD <-> NADH + H+ + Orotate  (cytosol)
   Genes: tsu:Tresu_2513 or fnf:BSQ88_02800

40. CARBPSYN-RXN (rxn38060_c), EC 6.3.5.5
   H2O + 2 ATP + L-Glutamine + H2CO3 -> 2 ADP + Phosphate + L-Glutamate + 2 H+ + Carbamoylphosphate  (cytosol)
   Genes: fnf:BSQ88_04530 or fnf:BSQ88_04535

41. ASPCARBTRANS-RXN (rxn35448_c), EC 2.1.3.2
   Carbamoylphosphate + L-Aspartate -> N-Carbamoyl-L-aspartate + Phosphate + H+  (cytosol)
   Genes: fnf:BSQ88_02790

42. Dihydroorotase (rxn35449_c), EC 3.5.2.3
   H+ + N-Carbamoyl-L-aspartate <-> H2O + S-Dihydroorotate  (cytosol)
   Genes: fnf:BSQ88_02810

43. Cytidine Deaminase (rxn33463_c), EC 3.5.4.5
   Cytidine + H2O + H+ <-> Uridine + NH3  (cytosol)
   Genes: fnf:BSQ88_00260

44. Cytidylate Kinase (rxn27766_c), EC 2.7.4.14, 2.7.4.25
   ATP + CMP + H+ <-> ADP + CDP  (cytosol)
   Genes: elm:ELI_2728 or fnf:BSQ88_04350

45. P1,P4-Bis(5'-Uridyl)-Tetraphosphate Uridylohydrolase (rxn00714_c), EC 3.6.1.17
   UppppU + H2O -> UTP + H+ + UMP  (cytosol)
   Genes: abi:Aboo_0905

46. CTP synthase (rxn33242_c), EC 6.3.4.2
   UTP + H2O + ATP + L-Glutamine -> CTP + ADP + Phosphate + L-Glutamate + 2 H+  (cytosol)
   Genes: hhm:BN341_18130

47. Utp:Ammonia Ligase (Adp-Forming) (rxn32058_c), EC 6.3.4.2
   ATP + NH3 + UTP -> ADP + Phosphate + CTP + 2 H+  (cytosol)
   Genes: hhm:BN341_18130

48. UTP:cytidine 5'-phosphotransferase (rxn00368_c), EC 2.7.1.48
   UTP + Cytidine <-> UDP + CMP + H+  (cytosol)
   Genes: fnf:BSQ88_05790

49. ATP:pseudouridine 5'-phosphotransferase (rxn02375_c), EC 2.7.1.83
   Pseudouridine + ATP <-> Pseudouridine 5'-phosphate + ADP + H+  (cytosol)
   Genes: asr:WL1483_573

50. 5-Methylcytosine aminohydrolase (rxn01025_c), EC 3.5.4.1
   5-Methylcytosine + H2O + H+ <-> Thymine + NH3  (cytosol)
   Genes: loki:Lokiarch_40350

51. Cytosine aminohydrolase (rxn00717_c), EC 3.5.4.1
   Cytosine + H2O + H+ -> NH3 + Uracil  (cytosol)
   Genes: loki:Lokiarch_40350

52. 5'-Nucleotidase (Dcmp) (rxn29952_c), EC 3.1.3.-, 3.1.3.5
   H2O + dCMP -> Phosphate + Deoxycytidine  (cytosol)
   Genes: ful:C4N20_01965

53. ATP:cytidine 5'-phosphotransferase (rxn00365_c), EC 2.7.1.-, 2.7.1.213, 2.7.1.48
   ATP + Cytidine <-> ADP + CMP + H+  (cytosol)
   Genes: fnf:BSQ88_05790

54. GTP:cytidine 5'-phosphotransferase (rxn00369_c), EC 2.7.1.-, 2.7.1.48
   GTP + Cytidine <-> GDP + CMP + H+  (cytosol)
   Genes: fnf:BSQ88_05790

55. ODCase (rxn38244_c), EC 4.1.1.23
   H+ + Orotidylic acid -> CO2 + UMP  (cytosol)
   Genes: fnf:BSQ88_02805

Genes: fnf:BSQ88_05825, ntr:B0W44_04475, gct:GC56T3_0826, fnf:BSQ88_00750, git:C6V83_10585, fnf:BSQ88_06290, fnf:BSQ88_01455, goq:ACH46_10195, fnf:BSQ88_02790, fgo:C4N16_05110, hpyu:K751_02170, amyt:AMYT_0392, fnf:BSQ88_08585, naa:Nps_03390, fnf:BSQ88_08580, hhm:BN341_18130, ddh:Desde_2408, fnf:BSQ88_09630, elm:ELI_2728, fnf:BSQ88_04350, fnf:BSQ88_02815, fnf:BSQ88_09980, fnf:BSQ88_04530, fnf:BSQ88_04535, fnf:BSQ88_00260, ntn:D5366_08865, abi:Aboo_0905, ful:C4N20_07555, fnf:BSQ88_08620, fnf:BSQ88_00255, tsu:Tresu_2513, fnf:BSQ88_02800, fnf:BSQ88_02810, asr:WL1483_573, loki:Lokiarch_40350, ful:C4N20_01965, fnf:BSQ88_05790, rbn:RBXJA2T_00395, fnf:BSQ88_09605, fnf:BSQ88_04680, fnf:BSQ88_02805, fnf:BSQ88_01620